One subsystem of Serratia_liquefaciens_S38_bc38__testmultiplegenomes_RAST_fbamodel_SEED_model (TheMEMOLab/SalmonMicrobialGenomeAtlas_SMGA), a genome-scale metabolic model of Serratia liquefaciens: 7 reactions and 10 genes.
The model file names no subsystems; reactions are grouped by the subsystem or pathway that their identifiers have in BiGG, VMH, KEGG or MetaCyc, so a group may be only a fragment of its pathway.

1. ATP:D-glucose 6-phosphotransferase, EC 2.7.1.1, 2.7.1.2
   ATP + D-Glucose <=> ADP + H+ + D-glucose-6-phosphate  (cytosol_0)
   Genes: Serratia_liquefaciens_S38_bc38__testmultiplegenomes.RAST.CDS.4461

2. dTTP:alpha-D-glucose-1-phosphate thymidylyltransferase, EC 2.7.7.24
   Glucose-1-phosphate + TTP => PPi + dTDPglucose  (cytosol_0)
   Genes: Serratia_liquefaciens_S38_bc38__testmultiplegenomes.RAST.CDS.2867

3. dTDPglucose 4,6-hydro-lyase, EC 4.2.1.46
   dTDPglucose => H2O + dTDP-4-oxo-6-deoxy-D-glucose  (cytosol_0)
   Genes: Serratia_liquefaciens_S38_bc38__testmultiplegenomes.RAST.CDS.2868

4. dTDP-4-dehydro-6-deoxy-D-glucose 3,5-epimerase, EC 5.1.3.13
   dTDP-4-oxo-6-deoxy-D-glucose => dTDP-4-oxo-L-rhamnose  (cytosol_0)
   Genes: unknown gene

5. dTDP-6-deoxy-L-mannose:NADP+ 4-oxidoreductase, EC 1.1.1.133
   dTDP-4-oxo-L-rhamnose + H+ + NADPH => NADP + dTDP-rhamnose  (cytosol_0)
   Genes: unknown gene

6. 1D myo Inositol 3 phosphate phosphohydrolase, EC 3.1.3.25
   H2O + Inositol 3-phosphate => Phosphate + L-Inositol  (cytosol_0)
   Genes: Serratia_liquefaciens_S38_bc38__testmultiplegenomes.RAST.CDS.4833 or Serratia_liquefaciens_S38_bc38__testmultiplegenomes.RAST.CDS.4220

7. myo-Inositol:NAD+ 2-oxidoreductase, EC 1.1.1.18
   NAD + L-Inositol <=> NADH + H+ + 2-Inosose  (cytosol_0)
   Genes: (Serratia_liquefaciens_S38_bc38__testmultiplegenomes.RAST.CDS.386 or Serratia_liquefaciens_S38_bc38__testmultiplegenomes.RAST.CDS.385 or Serratia_liquefaciens_S38_bc38__testmultiplegenomes.RAST.CDS.4767 or Serratia_liquefaciens_S38_bc38__testmultiplegenomes.RAST.CDS.508) or Serratia_liquefaciens_S38_bc38__testmultiplegenomes.RAST.CDS.3277 or (Serratia_liquefaciens_S38_bc38__testmultiplegenomes.RAST.CDS.508 or Serratia_liquefaciens_S38_bc38__testmultiplegenomes.RAST.CDS.4767 or Serratia_liquefaciens_S38_bc38__testmultiplegenomes.RAST.CDS.385 or Serratia_liquefaciens_S38_bc38__testmultiplegenomes.RAST.CDS.386)

Genes: Serratia_liquefaciens_S38_bc38__testmultiplegenomes.RAST.CDS.4461, Serratia_liquefaciens_S38_bc38__testmultiplegenomes.RAST.CDS.2868, Serratia_liquefaciens_S38_bc38__testmultiplegenomes.RAST.CDS.386, Serratia_liquefaciens_S38_bc38__testmultiplegenomes.RAST.CDS.385, Serratia_liquefaciens_S38_bc38__testmultiplegenomes.RAST.CDS.4767, Serratia_liquefaciens_S38_bc38__testmultiplegenomes.RAST.CDS.508, Serratia_liquefaciens_S38_bc38__testmultiplegenomes.RAST.CDS.3277, Serratia_liquefaciens_S38_bc38__testmultiplegenomes.RAST.CDS.2867, Serratia_liquefaciens_S38_bc38__testmultiplegenomes.RAST.CDS.4833, Serratia_liquefaciens_S38_bc38__testmultiplegenomes.RAST.CDS.4220

Subsystem: Streptomycin biosynthesis